AAA041L13_SEED_model (celawson87/reverseEcology): Lysine biosynthesis
Organism: an organism or community that the file does not name
5 reactions and 4 genes.
The model file names no subsystems; reactions are grouped by the subsystem or pathway that their identifiers have in BiGG, VMH, KEGG or MetaCyc, so a group may be only a fragment of its pathway.

reaction | equation | compartment | EC | gene rule | PMID
LL-2,6-Diaminoheptanedioate 2-epimerase | LL-2,6-Diaminopimelate <-> meso-2,6-Diaminopimelate | cytosol_0 | 5.1.1.7 | kb|g.261700.CDS.434 | -
UDP-N-acetylmuramoyl-L-alanyl-D-glutamate:meso-2,6- | ATP + UDP-N-acetylmuramoyl-L-alanyl-D-glutamate + meso-2,6-Diaminopimelate -> H+ + Phosphate + UDP-N-acetylmuramoyl-L-alanyl-D-gamma-glutamyl-meso-2-6-diaminopimelate + ADP | cytosol_0 | 6.3.2.13 | kb|g.261700.CDS.1273 | -
UDP-N-acetylmuramoyl-L-alanyl-D-glutamyl-meso-2,6- | ATP + UDP-N-acetylmuramoyl-L-alanyl-D-gamma-glutamyl-meso-2-6-diaminopimelate + Ala-Ala -> H+ + Phosphate + ADP + UDP-N-acetylmuramoyl-L-alanyl-D-glutamyl-6-carboxy-L-lysyl-D-alanyl- D-alanine | cytosol_0 | 6.3.2.10 | kb|g.261700.CDS.93 | -
Succinyl-CoA:2,3,4,5-tetrahydropyridine-2,6-dicarboxylate | CoA + N-Succinyl-L-2-amino-6-oxopimelate -> Succinyl-CoA + H2O + tetrahydrodipicolinate | cytosol_0 | 2.3.1.117 | kb|g.261700.CDS.171 | -
rxn03012 | L-2-Amino-6-oxopimelate -> H+ + H2O + tetrahydrodipicolinate | cytosol_0 | 3.5.99.- | unknown gene | -

Genes: kb|g.261700.CDS.93, kb|g.261700.CDS.434, kb|g.261700.CDS.1273, kb|g.261700.CDS.171